Sesquiterpenoid and triterpenoid biosynthesis in Staphylococcus aureus (strain COL)
Subsystem of Path2Models BMID000000141660, a genome-scale metabolic model of Staphylococcus aureus (strain COL). It holds 1 reaction and 1 gene.
The model assigns no subsystems; reactions are grouped by the KEGG pathway of their KEGG reaction, so a group may be only a fragment of its pathway. Arrows are two-way because the pipeline did not curate directions.

- 2 Farnesyl diphosphate <=> diphosphate(3-) + presqualene diphosphate in the intracellular. farnesyl-diphosphate:farnesyl-diphosphate farnesyltransferase (EC 2.5.1.-, 2.5.1.103, 2.5.1.21, 2.5.1.96), encoded by SACOL2577.